methylaspartate cycle in an organism or community that the file does not name
Subsystem of filtered-Reactions.tbl (DriesClose/Validation-PaRMMoSaHN), a genome-scale metabolic model of an organism or community that the file does not name. It holds 17 reactions and 5 genes.

1. L-Glutamate:NAD+ oxidoreductase (deaminating), EC 1.4.1.2
   H2O + NAD + L-Glutamate <=> H+ + NH3 + NADH + 2-Oxoglutarate  (cytosol)
   Genes: KMAKEL_18005

2. (S)-malate hydro-lyase (fumarate-forming), EC 4.2.1.2
   L-Malate <=> H2O + Fumarate  (cytosol)
   Genes: KMAKEL_05965

3. fumarate reductase, EC 1.3.5.4
   Fumarate + Menaquinol 8 => Succinate + Menaquinone 8  (cytosol)
   Genes: KMAKEL_16890

4. fumarate reductase complex (i.e. FRD, involved in anaerobic respiration, repressed in aerobic respiration), EC 1.3.5.1
   Succinate + Ubiquinone-8 => Fumarate + Ubiquinol-8  (cytosol)
   Genes: KMAKEL_16890

5. fumarate reductase, EC 1.3.5.4
   Fumarate + 2-Demethylmenaquinol 8 => Succinate + 2-Demethylmenaquinone 8  (cytosol)
   Genes: KMAKEL_16890

6. Succinic dehydrogenase, EC 1.3.5.1
   Succinate + Ubiquinone-6 => Fumarate + Ubiquinol-6  (cytosol)
   Genes: KMAKEL_16890

7. succinate dehydrogenase (menaquinol 7:0 proton), EC 1.3.5.4
   Fumarate [cytosol] + mql7 [extracellular space] <=> Succinate [cytosol] + Menaquinone 7 [extracellular space]
   Genes: KMAKEL_16890

8. succinate dehydrogenase (methylmenaquinol 7: 0proton), EC 1.3.5.4
   Fumarate [cytosol] + methymenaquinol 7 [extracellular space] => Succinate [cytosol] + methylmenaquinone 7 [extracellular space]
   Genes: KMAKEL_16890

9. citrate hydroxymutase, EC 4.2.1.3, 4.2.1.4
   Citrate <=> Isocitrate  (cytosol)
   Genes: KMAKEL_11535

10. isocitrate hydro-lyase (cis-aconitate-forming), EC 4.2.1.3, 4.2.1.4
   Isocitrate <=> H2O + cis-Aconitate  (cytosol)
   Genes: KMAKEL_11535

11. citrate hydro-lyase (cis-aconitate-forming), EC 4.2.1.3, 4.2.1.4
   Citrate <=> H2O + cis-Aconitate  (cytosol)
   Genes: KMAKEL_11535

12. isocitrate hydro-lyase (cis-aconitate-forming), EC 4.2.1.3, 4.2.1.4
   D-threo-Isocitric acid <=> H2O + cis-Aconitate  (cytosol)
   Genes: KMAKEL_11535

13. isocitrate hydro-lyase (cis-aconitate-forming), EC 4.2.1.3, 4.2.1.4
   D-erythro-Isocitric acid <=> H2O + cis-Aconitate  (cytosol)
   Genes: KMAKEL_11535

14. Propanoyl-CoA:carbon-dioxide ligase (ADP-forming), EC 6.4.1.3
   ATP + H2CO3 + Propionyl-CoA => H+ + ADP + Phosphate + D-methylmalonyl-CoA  (cytosol)
   Genes: KMAKEL_21545

15. butanoyl-CoA:carbon-dioxide ligase (ADP-forming), EC 6.4.1.3
   4 H+ + ATP + H2CO3 + Butyryl-CoA => ADP + Phosphate + Ethylmalonyl-CoA  (cytosol)
   Genes: KMAKEL_21545

16. citrate hydroxymutase, EC 4.2.1.3, 4.2.1.4
   Citrate <=> D-threo-Isocitric acid  (cytosol)
   Genes: KMAKEL_11535

17. citrate hydroxymutase, EC 4.2.1.3, 4.2.1.4
   Citrate <=> D-erythro-Isocitric acid  (cytosol)
   Genes: KMAKEL_11535